A KEGG organism pathway
Organism: Kosakonia sp. MUSA4 (Prokaryotes > Bacteria > Enterobacteria > Kosakonia)
Projected from a reference pathway through KEGG orthologs, so not all of it need apply to this organism.

Reactions
2-Hydroxymuconate <=> gamma-Oxalocrotonate (R03966, EC 5.3.2.6). Catalysed by 4-oxalocrotonate tautomerase: C0557_12215.
Acetaldehyde => Acetyl-CoA. Acetaldehyde + CoA + NAD+ <=> Acetyl-CoA + NADH + H+ (R00228, EC 1.2.1.10). Catalysed by acetaldehyde dehydrogenase / alcohol dehydrogenase: C0557_13290.
2-Hydroxy-5-methyl-cis,cis-muconate <=> 2-Oxo-5-methyl-cis-muconate (R05389, EC 5.3.2.6). Catalysed by 4-oxalocrotonate tautomerase: C0557_12215.
2-Carboxy-2,5-dihydro-5-oxofuran-2-acetate => 2-Oxo-2,3-dihydrofuran-5-acetate. 2-Carboxy-2,5-dihydro-5-oxofuran-2-acetate <=> 2-Oxo-2,3-dihydrofuran-5-acetate + CO2 (R03470, EC 4.1.1.44). Catalysed by 4-carboxymuconolactone decarboxylase: C0557_12745.
Phenol => 4-Hydroxybenzoate. 4-Hydroxybenzoate <=> Phenol + CO2 (R01238, EC 4.1.1.61). Catalysed by vanillate/4-hydroxybenzoate decarboxylase subunit C: C0557_20740; flavin prenyltransferase: C0557_17505, C0557_20745, C0557_21445; vanillate/4-hydroxybenzoate decarboxylase subunit D: C0557_20735.
epsilon-Caprolactone => 6-Hydroxyhexanoic acid. epsilon-Caprolactone + H2O <=> 6-Hydroxyhexanoic acid (R03751, EC 3.1.1.17). Catalysed by gluconolactonase: C0557_25695.
1-Hydroxymethylnaphthalene => 1-Naphthaldehyde. 1-Hydroxymethylnaphthalene + NAD+ <=> 1-Naphthaldehyde + NADH + H+ (R06917, EC 1.1.1.1). Catalysed by S-(hydroxymethyl)glutathione dehydrogenase / alcohol dehydrogenase: C0557_12675; acetaldehyde dehydrogenase / alcohol dehydrogenase: C0557_13290; alcohol dehydrogenase, propanol-preferring: C0557_14155; alcohol dehydrogenase: fucO (C0557_26565).
(2-Naphthyl)methanol => 2-Naphthaldehyde. (2-Naphthyl)methanol + NAD+ <=> 2-Naphthaldehyde + NADH + H+ (R06927, EC 1.1.1.1). Catalysed by S-(hydroxymethyl)glutathione dehydrogenase / alcohol dehydrogenase: C0557_12675; acetaldehyde dehydrogenase / alcohol dehydrogenase: C0557_13290; alcohol dehydrogenase, propanol-preferring: C0557_14155; alcohol dehydrogenase: fucO.

This pathway is Degradation of aromatic compounds - Kosakonia sp. MUSA4.
KEGG pathway kou01220
Class: Pathway map

Microorganisms are known to be capable of degrading diverse chemical substances including man-made chemicals in the environment that are mostly aromatic compounds. This diagram illustrates combination patterns of reaction modules for biodegradation of aromatic compounds, consisting of three main types of ring dihydroxylation modules, followed by meta- or ortho-cleavage modules, together with an optional preprocessing module for converting methyl group to carboxyl group on the aromatic ring.
